Cardiolipin Biosynthesis CL(13:0/13:0/23:0/24:0) (SMP0665730)

Organism: Rattus norvegicus
Category: Metabolite Pathway / Metabolic
Propagated by homology from SMP0225226

Summary:
Cardiolipin (CL) is an important component of the inner mitochondrial membrane where it constitutes about 20% of the total lipid composition. It is essential for the optimal function of numerous enzymes that are involved in mitochondrial energy metabolism (Wikipedia). Cardiolipin biosynthesis occurs mainly in the mitochondria, but there also exists an alternative synthesis route for CDP-diacylglycerol that takes place in the endoplasmic reticulum. This second route may supplement this pathway. All membrane-localized enzymes are coloured dark green in the image. First, dihydroxyacetone phosphate (or glycerone phosphate) from glycolysis is used by the cytosolic enzyme glycerol-3-phosphate dehydrogenase [NAD(+)] to synthesize sn-glycerol 3-phosphate. Second, the mitochondrial outer membrane enzyme glycerol-3-phosphate acyltransferase esterifies an acyl-group to the sn-1 position of sn-glycerol 3-phosphate to form 1-acyl-sn-glycerol 3-phosphate (lysophosphatidic acid or LPA). Third, the enzyme 1-acyl-sn-glycerol-3-phosphate acyltransferase converts LPA into phosphatidic acid (PA or 1,2-diacyl-sn-glycerol 3-phosphate) by esterifying an acyl-group to the sn-2 position of the glycerol backbone. PA is then transferred to the inner mitochondrial membrane to continue cardiolipin synthesis. Fourth, magnesium-dependent phosphatidate cytidylyltransferase catalyzes the conversion of PA into CDP-diacylglycerol. Fifth, CDP-diacylglycerol--glycerol-3-phosphate 3-phosphatidyltransferase synthesizes phosphatidylglycerophosphate (PGP). Sixth, phosphatidylglycerophosphatase and protein-tyrosine phosphatase dephosphorylates PGP to form phosphatidylglycerol (PG). Last, cardiolipin synthase catalyzes the synthesis of cardiolipin by transferring a phosphatidyl group from a second CDP-diacylglycerol to PG. It requires a divalent metal cation cofactor.

References:
PMID 15057822, PMID 22673903, PMID 15489334, PMID 15632090